EMBL GEMs Lactobacillus paracasei subsp paracasei JCM 8130: Arginine and proline metabolism
Organism: Lactobacillus paracasei subsp paracasei JCM 8130
13 reactions and 9 genes.
The model file names no subsystems; reactions are grouped by the subsystem or pathway that their identifiers have in BiGG, VMH, KEGG or MetaCyc, so a group may be only a fragment of its pathway.

reaction | equation | compartment | EC | gene rule | PMID
ABTA: 4-aminobutyrate transaminase | 4-Aminobutanoate + 2-Oxoglutarate -> L-Glutamate + Succinic semialdehyde | cytosol | 2.6.1.19 | - | -
GLU5K: Glutamate 5-kinase | ATP + L-Glutamate -> ADP + L-Glutamate 5-phosphate | cytosol | 2.7.2.11 | WP_003599730.1 | -
G5SD: Glutamate-5-semialdehyde dehydrogenase | L-Glutamate 5-phosphate + H+ + NADPH -> L-Glutamate 5-semialdehyde + NADP+ + Phosphate | cytosol | 1.2.1.41 | WP_003599729.1 | -
G5SADs: L-glutamate 5-semialdehyde dehydratase (spontaneous) | L-Glutamate 5-semialdehyde -> 1-Pyrroline-5-carboxylate + H+ + H2O | cytosol | - | none (spontaneous) | -
P5CR: Pyrroline-5-carboxylate reductase | 1-Pyrroline-5-carboxylate + 2 H+ + NADPH -> NADP+ + L-Proline | cytosol | 1.5.1.2 | WP_003594962.1 | -
SSALx: Succinate-semialdehyde dehydrogenase (NAD) | H2O + NAD+ + Succinic semialdehyde -> 2 H+ + NADH + Succinate | cytosol | 1.2.1.24 | WP_003591597.1 | -
SSALy: Succinate-semialdehyde dehydrogenase (NADP) | H2O + NADP+ + Succinic semialdehyde -> 2 H+ + NADPH + Succinate | cytosol | 1.2.1.79 | WP_003591597.1 | -
CBPS: Carbamoyl-phosphate synthase (glutamine-hydrolysing) | 2 ATP + L-Glutamine + H2O + Bicarbonate -> 2 ADP + Carbamoyl phosphate + L-Glutamate + 2 H+ + Phosphate | cytosol | 6.3.5.5 | WP_003570893.1 and WP_003660895.1 | -
OCBT: Ornithine carbamoyltransferase | Carbamoyl phosphate + Ornithine <-> L-Citrulline + H+ + Phosphate | cytosol | 2.1.3.3 | - | -
ARGSS: Argininosuccinate synthase | L-Aspartate + ATP + L-Citrulline -> AMP + N(omega)-(L-Arginino)succinate + H+ + Diphosphate | cytosol | 6.3.4.5 | WP_003600136.1 | -
ARGSL: Argininosuccinate lyase | N(omega)-(L-Arginino)succinate <-> L-Arginine + Fumarate | cytosol | 4.3.2.1 | WP_003568204.1 | -
ORNDC: Ornithine Decarboxylase | H+ + Ornithine -> CO2 + Putrescine | cytosol | 4.1.1.17 | WP_003660671.1 | -
PTRCTA: Putrescine Transaminase | 2-Oxoglutarate + Putrescine -> 4-Aminobutanal + L-Glutamate | cytosol | 2.6.1.82 | - | -